One subsystem of AGORA2 Bifidobacterium longum infantis ATCC 15697, a genome-scale metabolic model of Bifidobacterium longum infantis ATCC 15697, version 2.01: 12 reactions and 11 genes.

- ATP + 5-Phospho-alpha-D-ribose 1-diphosphate => Diphosphate + 1-(5-Phosphoribosyl)-ATP in the cytosol. ATP phosphoribosyltransferase (EC 2.4.2.17), encoded by 391904.8.1419_1.peg.
- Water + 1-(5-Phosphoribosyl)-ATP => proton + Diphosphate + 1-(5-Phosphoribosyl)-AMP in the cytosol. phosphoribosyl-ATP pyrophosphatase (EC 3.6.1.31), encoded by 391904.8.1420_4.peg.
- Water + 1-(5-Phosphoribosyl)-AMP => 1-(5-Phosphoribosyl)-5-[(5-phosphoribosylamino)methylideneamino]imidazole-4-carboxamide in the cytosol. phosphoribosyl-AMP cyclohydrolase (EC 3.5.4.19), encoded by 391904.8.1085_5.peg.
- 1-(5-Phosphoribosyl)-5-[(5-phosphoribosylamino)methylideneamino]imidazole-4-carboxamide <=> 5-[(5-phospho-1-deoxyribulos-1-ylamino)methylideneamino]-1-(5-phosphoribosyl)imidazole-4-carboxamide in the cytosol. 1-(5-phosphoribosyl)-5-[(5-phosphoribosylamino)methylideneamino)imidazole-4-carboxamide isomerase (EC 5.3.1.16), encoded by 391904.8.851_6.peg.
- L-glutamine + 5-[(5-phospho-1-deoxyribulos-1-ylamino)methylideneamino]-1-(5-phosphoribosyl)imidazole-4-carboxamide => 5-Amino-1-(5-Phospho-D-ribosyl)imidazole-4-carboxamide + D-erythro-1-(Imidazol-4-yl)glycerol 3-phosphate + L-glutamate + proton in the cytosol. Imidazole-glycerol-3-phosphate synthase (EC 2.4.2.-), encoded by 391904.8.850_7.peg.
- D-erythro-1-(Imidazol-4-yl)glycerol 3-phosphate => Water + 3-(Imidazol-4-yl)-2-oxopropyl phosphate in the cytosol. imidazoleglycerol-phosphate dehydratase (EC 4.2.1.19), encoded by 391904.8.848_8.peg.
- 2-Oxoglutarate + L-Histidinol phosphate <=> L-glutamate + 3-(Imidazol-4-yl)-2-oxopropyl phosphate in the cytosol. Histidinol-phosphate aminotransferase (EC 2.6.1.9), encoded by 391904.8.847_9.peg.
- Water + N-Formyl-L-glutamate <=> Formate + L-glutamate in the cytosol. Nforglu[c] amidohydrolase (EC 3.5.1.68), encoded by 391904.5.peg.1201.
- Water + L-Histidinol + 2 Nicotinamide adenine dinucleotide => 3 proton + L-histidine + 2 Nicotinamide adenine dinucleotide - reduced in the cytosol. histidinol dehydrogenase (EC 1.1.1.23), encoded by 391904.8.846_15.peg.
- L-Histidinol + Nicotinamide adenine dinucleotide <=> proton + L-Histidinal + Nicotinamide adenine dinucleotide - reduced in the cytosol. L-histidinol:NAD+ oxidoreductase, encoded by 391904.5.peg.823.
- Water + L-Histidinal + Nicotinamide adenine dinucleotide => 2 proton + L-histidine + Nicotinamide adenine dinucleotide - reduced in the cytosol. L-histidinal:NAD+ oxidoreductase, encoded by 391904.5.peg.823.
- Water + imidazole-4-acetaldehyde + Nicotinamide adenine dinucleotide => 2 proton + imidazol-4-ylacetate + Nicotinamide adenine dinucleotide - reduced in the cytosol. Imidazole Acetaldeyde Dehydrogenase (EC 1.2.1.3), encoded by 391904.5.peg.1971.

Subsystem: Histidine metabolism